AGORA2 Helicobacter pylori Hp P 11b: Glycerophospholipid metabolism (part 1 of 2)
Organism: Helicobacter pylori Hp P 11b
148 reactions and 33 genes.
Reactions are grouped by the subsystem they have in other AGORA2 strains.

- S-Adenosyl-L-homocysteine + H2O -> Adenine + S-Ribosyl-L-homocysteine in the cytoplasm. S-adenosylhomocysteine nucleosidase (EC 3.2.2.9), no gene assigned.
- 14-methyl-hexa-decanoyl-ACP + CoA <-> acyl carrier protein + fa12coa,Anteiso-C17:0 CoA Anteisoheptadecanoyl-CoA in the cytoplasm. 14-methyl-hexa-decanoyl-ACP[acyl-carrier-protein] transferase (EC 2.3.1.180), encoded by WP_001199004.1 or AYS50_RS00840. MetaNetX MNXR53361.
- 2-methylbutanoyl-CoA(4-) + acyl carrier protein <-> 2-methylbutanoyl-ACP,2-methylbutyryl-ACP + CoA in the cytoplasm. 2-methylbutanoyl-CoA[acyl-carrier-protein] transferase (EC 2.3.1.180), encoded by AYS50_RS00840 or WP_001199004.1. MetaNetX MNXR53357.
- 12-methyl-tetra-decanoyl-ACP + CoA <-> acyl carrier protein + fa4coa,Anteiso-C15:0 CoA Anteisopentadecanoyl-CoA in the cytoplasm. 12-methyl-tetra-decanoyl-ACP[acyl-carrier-protein] transferase (EC 2.3.1.180), encoded by WP_001199004.1 or AYS50_RS00840. MetaNetX MNXR53360.
- acyl carrier protein + isobutyryl-CoA(4-) <-> 2-methylpropionyl-ACP,isobutyryl-ACP + CoA in the cytoplasm. 2-methylpropionyl-CoA[acyl-carrier-protein] transferase (EC 2.3.1.180), encoded by WP_001199004.1 or AYS50_RS00840. MetaNetX MNXR53359.
- 14-methyl-pentadecanoyl-ACP + CoA <-> acyl carrier protein + fa6coa,Iso-C16:0 CoA Isohexadecanoyl-CoA in the cytoplasm. 14-methyl-pentadecanoyl-ACP[acyl-carrier-protein] transferase (EC 2.3.1.180), encoded by AYS50_RS00840 or WP_001199004.1. MetaNetX MNXR53365.
- 15-methyl-hexa-decanoyl-ACP + CoA <-> acyl carrier protein + fa11coa, Iso-C17:0 CoA Isoheptadecanoyl-CoA in the cytoplasm. 15-methyl-hexa-decanoyl-ACP[acyl-carrier-protein] transferase (EC 2.3.1.180), encoded by WP_001199004.1 or AYS50_RS00840. MetaNetX MNXR53363.
- 13-methyl-tetra-decanoyl-ACP + CoA <-> acyl carrier protein + fa3coa,Iso-C15:0 CoA Isopentadecanoyl-CoA in the cytoplasm. 13-methyl-tetra-decanoyl-ACP[acyl-carrier-protein] transferase (EC 2.3.1.180), encoded by AYS50_RS00840 or WP_001199004.1. MetaNetX MNXR53362.
- 12-methyl-tridecanoyl-ACP + CoA <-> acyl carrier protein + fa1coa,Iso-C14:0 CoA Isotetradecanoyl-CoA in the cytoplasm. 12-methyl-tridecanoyl-ACP[acyl-carrier-protein] transferase (EC 2.3.1.180), encoded by AYS50_RS00840 or WP_001199004.1. MetaNetX MNXR53364.
- acyl carrier protein + Isovaleryl-CoA <-> 3-methylbutanoyl-ACP,isovaleryl-ACP + CoA in the cytoplasm. 3-methylbutanoyl-CoA[acyl-carrier-protein] transferase (EC 2.3.1.180), encoded by AYS50_RS00840 or WP_001199004.1. MetaNetX MNXR53358.
- acyl carrier protein + Malonyl-CoA -> CoA + Malonyl-[acyl-carrier protein] in the cytoplasm. Malonyl CoAacyl carrier protein S malonyltransferase, encoded by WP_001199004.1 or AYS50_RS00840.
- CoA + Palmitoyl-ACP (n-C16:0ACP) <-> acyl carrier protein + Palmitoyl-CoA (n-C16:0CoA) in the cytoplasm. hexadecanoyl-ACP[acyl-carrier-protein] transferase (EC 2.3.1.180), encoded by AYS50_RS00840 or WP_001199004.1. MetaNetX MNXR78083.
- CoA + Octadecanoyl-ACP (n-C18:0ACP) <-> acyl carrier protein + Stearoyl-CoA (n-C18:0CoA) in the cytoplasm. stearyl-ACP[acyl-carrier-protein] transferase (EC 2.3.1.180), encoded by AYS50_RS00840 or WP_001199004.1. MetaNetX MNXR53368.
- CoA + Myristoyl-ACP (n-C14:0ACP) <-> acyl carrier protein + Tetradecanoyl-CoA (n-C14:0CoA) in the cytoplasm. tetradecanoyl-ACP[acyl-carrier-protein] transferase (EC 2.3.1.180), encoded by WP_001199004.1 or AYS50_RS00840. MetaNetX MNXR53366.
- 1-tetradecanoyl-sn-glycerol 3-phosphate + Tetradecanoyl-CoA (n-C14:0CoA) -> CoA + 1,2-ditetradecanoyl-sn-glycerol 3-phosphate in the cytoplasm. myristoyl-1-acylglycerol-3-phosphate O-acyltransferase (EC 2.3.1.51), encoded by AYS50_RS07470 or WP_000841284.1. MetaNetX MNXR94333.
- CTP + H+ + 1,2-ditetradecanoyl-sn-glycerol 3-phosphate -> CDP-1,2-ditetradecanoylglycerol + Diphosphate in the cytoplasm. CDP-diacylglycerol synthetase (n-C14:0) (EC 2.7.7.41), encoded by WP_000656942.1 or AYS50_RS01555. MetaNetX MNXR82152.
- CDP-1,2-ditetradecanoylglycerol + H2O -> CMP + 2 H+ + 1,2-ditetradecanoyl-sn-glycerol 3-phosphate in the cytoplasm. CDP-Diacylglycerol pyrophostatase (n-C14:0) (EC 3.6.1.26), encoded by AYS50_RS05170. MetaNetX MNXR81884.
- CDP-1,2-ditetradecanoylglycerol + Glycerol 3-phosphate -> CMP + H+ + Phosphatidylglycerophosphate (ditetradecanoyl, n-C14:0) in the cytoplasm. Phosphatidylglycerol synthase (n-C14:0) (EC 2.7.8.5), encoded by AYS50_RS02620 or WP_000866199.1. MetaNetX MNXR69693.
- H2O + Phosphatidylglycerophosphate (ditetradecanoyl, n-C14:0) -> Phosphatidylglycerol (ditetradecanoyl, n-C14:0) + phosphate in the cytoplasm. phosphatidylglycerol phosphate phosphatase (n-C14:0) (EC 3.1.3.27), encoded by AYS50_RS04515 or WP_000357304.1. MetaNetX MNXR94243.
- 2 Phosphatidylglycerol (ditetradecanoyl, n-C14:0) <-> cardiolipin (tetratetradecanoyl, n-C14:0) + Glycerol in the cytoplasm. myristoyl-cardiolipin synthase (EC 2.7.8.-), encoded by AYS50_RS01320. MetaNetX MNXR94338.
- 2 Phosphatidylglycerol (dihexadecanoyl, n-C16:0) <-> cardiolipin (tetrahexadecanoyl, n-C16:0) + Glycerol in the cytoplasm. palmitoyl-cardiolipin synthase (EC 2.7.8.-), encoded by AYS50_RS01320. MetaNetX MNXR80553.
- 2 Phosphatidylglycerol (dioctadecanoyl, n-C18:0) <-> cardiolipin (tetraoctadecanoyl, n-C18:0) + Glycerol in the cytoplasm. stearoyl-cardiolipin synthase (EC 2.7.8.-), encoded by AYS50_RS01320. MetaNetX MNXR80555.
- 2 Phosphatidylglycerol (12-methyl-tetradecanoyl, anteiso-C15) <-> cardiolipin (12-methyl-tetradecanoyl, anteiso-C15) + Glycerol in the cytoplasm. anteisopentadecanoyl-cardiolipin synthase (EC 2.7.8.-), encoded by AYS50_RS01320. MetaNetX MNXR80560.
- 2 Phosphatidylglycerol (14-methyl-hexadecanoyl, anteiso-C17) <-> cardiolipin (14-methyl-hexadecanoyl, anteiso-C17) + Glycerol in the cytoplasm. anteisoheptadecanoyl-cardiolipin synthase (EC 2.7.8.-), encoded by AYS50_RS01320. MetaNetX MNXR80557.
- 2 Phosphatidylglycerol (12-methyltridecanoyl, iso-C14) <-> cardiolipin (12-methyl-tridecanoyl, iso-C14) + Glycerol in the cytoplasm. isotetradecanoyl-cardiolipin synthase (EC 2.7.8.-), encoded by AYS50_RS01320. MetaNetX MNXR80558.
- 2 Phosphatidylglycerol (13-methyltetradecanoyl, iso-C15) <-> cardiolipin (13-methyl-tetradecanoyl, iso-C15) + Glycerol in the cytoplasm. isopentadecanoyl-cardiolipin synthase (EC 2.7.8.-), encoded by AYS50_RS01320. MetaNetX MNXR80559.
- 2 Phosphatidylglycerol (14-methylpentadecanoyl, iso-C16) <-> cardiolipin (14-methyl-pentadecanoyl, iso-C16) + Glycerol in the cytoplasm. isohexadecanoyl-cardiolipin synthase (EC 2.7.8.-), encoded by AYS50_RS01320. MetaNetX MNXR80561.
- 2 Phosphatidylglycerol (15-methyl-hexadecanoyl, iso-C17) <-> cardiolipin (15-methyl-hexadecanoyl, iso-C17) + Glycerol in the cytoplasm. isoheptadecanoyl-cardiolipin synthase (EC 2.7.8.-), encoded by AYS50_RS01320. MetaNetX MNXR80556.
- CDP-1,2-ditetradecanoylglycerol + L-serine -> CMP + H+ + phosphatidylserine (ditetradecanoyl, n-C14:0) in the cytoplasm. Phosphatidylserine syntase (n-C14:0) (EC 2.7.8.8), encoded by AYS50_RS02350 or WP_001122213.1. MetaNetX MNXR69813.
- H+ + phosphatidylserine (ditetradecanoyl, n-C14:0) -> CO2 + phosphatidylethanolamine (ditetradecanoyl, n-C14:0) in the cytoplasm. Phosphatidylserine decarboxylase (n-C14:0) (EC 4.1.1.65), encoded by WP_000226191.1. MetaNetX MNXR69802.
- 1-octadecanoyl-sn-glycerol 3-phosphate + Stearoyl-CoA (n-C18:0CoA) -> CoA + 1,2-dioctadecanoyl-sn-glycerol 3-phosphate in the cytoplasm. stearoyl-1-acylglycerol-3-phosphate O-acyltransferase (EC 2.3.1.51), encoded by WP_000841284.1 or AYS50_RS07470. MetaNetX MNXR94334.
- CTP + H+ + 1,2-dioctadecanoyl-sn-glycerol 3-phosphate -> CDP-1,2-dioctadecanoylglycerol + Diphosphate in the cytoplasm. CDP-diacylglycerol synthetase (n-C18:0) (EC 2.7.7.41), encoded by WP_000656942.1 or AYS50_RS01555. MetaNetX MNXR82154.
- CDP-1,2-dioctadecanoylglycerol + H2O -> CMP + 2 H+ + 1,2-dioctadecanoyl-sn-glycerol 3-phosphate in the cytoplasm. CDP-Diacylglycerol pyrophostatase (n-C18:0) (EC 3.6.1.26), encoded by AYS50_RS05170. MetaNetX MNXR81886.
- CDP-1,2-dioctadecanoylglycerol + Glycerol 3-phosphate -> CMP + H+ + Phosphatidylglycerophosphate (dioctadecanoyl, n-C18:0) in the cytoplasm. Phosphatidylglycerol synthase (n-C18:0) (EC 2.7.8.5), encoded by WP_000866199.1 or AYS50_RS02620. MetaNetX MNXR69698.
- H2O + Phosphatidylglycerophosphate (dioctadecanoyl, n-C18:0) -> Phosphatidylglycerol (dioctadecanoyl, n-C18:0) + phosphate in the cytoplasm. phosphatidylglycerol phosphate phosphatase (n-C18:0) (EC 3.1.3.27), encoded by WP_000357304.1 or AYS50_RS04515. MetaNetX MNXR69686.
- CDP-1,2-dioctadecanoylglycerol + L-serine -> CMP + H+ + phosphatidylserine (dioctadecanoyl, n-C18:0) in the cytoplasm. Phosphatidylserine syntase (n-C18:0) (EC 2.7.8.8), encoded by AYS50_RS02350 or WP_001122213.1. MetaNetX MNXR69817.
- H+ + phosphatidylserine (dioctadecanoyl, n-C18:0) -> CO2 + phosphatidylethanolamine (dioctadecanoyl, n-C18:0) in the cytoplasm. Phosphatidylserine decarboxylase (n-C18:0) (EC 4.1.1.65), encoded by WP_000226191.1. MetaNetX MNXR69806.
- 1-hexadecanoyl-sn-glycerol 3-phosphate + Palmitoyl-CoA (n-C16:0CoA) -> CoA + 1,2-dihexadecanoyl-sn-glycerol 3-phosphate in the cytoplasm. palmitoyl-1-acylglycerol-3-phosphate O-acyltransferase (EC 2.3.1.51), encoded by AYS50_RS07470 or WP_000841284.1. MetaNetX MNXR94332.
- CTP + H+ + 1,2-dihexadecanoyl-sn-glycerol 3-phosphate -> CDP-1,2-dihexadecanoylglycerol + Diphosphate in the cytoplasm. CDP-diacylglycerol synthetase (n-C16:0) (EC 2.7.7.41), encoded by AYS50_RS01555 or WP_000656942.1. MetaNetX MNXR82153.
- CDP-1,2-dihexadecanoylglycerol + H2O -> CMP + 2 H+ + 1,2-dihexadecanoyl-sn-glycerol 3-phosphate in the cytoplasm. CDP-Diacylglycerol pyrophostatase (n-C16:0) (EC 3.6.1.26), encoded by AYS50_RS05170. MetaNetX MNXR81885.
- CDP-1,2-dihexadecanoylglycerol + Glycerol 3-phosphate -> CMP + H+ + Phosphatidylglycerophosphate (dihexadecanoyl, n-C16:0) in the cytoplasm. Phosphatidylglycerol synthase (n-C16:0) (EC 2.7.8.5), encoded by AYS50_RS02620 or WP_000866199.1. MetaNetX MNXR69695.
- H2O + Phosphatidylglycerophosphate (dihexadecanoyl, n-C16:0) -> Phosphatidylglycerol (dihexadecanoyl, n-C16:0) + phosphate in the cytoplasm. phosphatidylglycerol phosphate phosphatase (n-C16:0) (EC 3.1.3.27), encoded by AYS50_RS04515 or WP_000357304.1. MetaNetX MNXR69683.
- CDP-1,2-dihexadecanoylglycerol + L-serine -> CMP + H+ + phosphatidylserine (dihexadecanoyl, n-C16:0) in the cytoplasm. Phosphatidylserine syntase (n-C16:0) (EC 2.7.8.8), encoded by WP_001122213.1 or AYS50_RS02350. MetaNetX MNXR69815.
- H+ + phosphatidylserine (dihexadecanoyl, n-C16:0) -> CO2 + phosphatidylethanolamine (dihexadecanoyl, n-C16:0) in the cytoplasm. Phosphatidylserine decarboxylase (n-C16:0) (EC 4.1.1.65), encoded by WP_000226191.1. MetaNetX MNXR69804.
- 1-isotetradecanoyl-sn-glycerol 3-phosphate (12-methyl-tridecanoyl, iso-C14) + fa1coa,Iso-C14:0 CoA Isotetradecanoyl-CoA -> CoA + H+ + 1,2-diisotetradecanoyl-sn-glycerol 3-phosphate (12-methyl-tridecanoyl, iso-C14) in the cytoplasm. isotetradecanoyl-1-acylglycerol-3-phosphate O-acyltransferase (EC 2.3.1.51), encoded by AYS50_RS07470 or WP_000841284.1. MetaNetX MNXR28673.
- CTP + H+ + 1,2-diisotetradecanoyl-sn-glycerol 3-phosphate (12-methyl-tridecanoyl, iso-C14) -> CDP-1,2-diisotetradecanoylglycerol (12-methyl-tridecanoyl, iso-C14) + Diphosphate in the cytoplasm. isotetradecanoyl-phosphatidate cytidylyltransferase (EC 2.7.7.41), encoded by WP_000656942.1 or AYS50_RS01555. MetaNetX MNXR80503.
- CDP-1,2-diisotetradecanoylglycerol (12-methyl-tridecanoyl, iso-C14) + Glycerol 3-phosphate -> CMP + H+ + Phosphatidylglycerophosphate (12-methyltridecanoyl, iso-C14) in the cytoplasm. isotetradecanoyl-CDPdiacylglycerolsn-glycerol-3-phosphate 3-phosphatidyltransferase (EC 2.7.8.5), encoded by AYS50_RS02620 or WP_000866199.1. MetaNetX MNXR28718.
- H2O + Phosphatidylglycerophosphate (12-methyltridecanoyl, iso-C14) -> Phosphatidylglycerol (12-methyltridecanoyl, iso-C14) + phosphate in the cytoplasm. isotetradecanoyl-Phosphatidylglycerophosphate phosphohydrolase (EC 3.1.3.27), encoded by WP_000357304.1 or AYS50_RS04515. MetaNetX MNXR28724.
- CDP-1,2-diisotetradecanoylglycerol (12-methyl-tridecanoyl, iso-C14) + L-serine -> CMP + H+ + Phosphatidylserine (12-methyl-tridecanoyl, iso-C14) in the cytoplasm. isotetradecanoyl-CDPdiacylglycerol-serine O-phosphatidyltransferase (EC 2.7.8.8), encoded by WP_001122213.1 or AYS50_RS02350. MetaNetX MNXR28685.
- H+ + Phosphatidylserine (12-methyl-tridecanoyl, iso-C14) -> CO2 + Phosphatidylethanolamine (12-methyl-tridecanoyl, iso-C14) in the cytoplasm. isotetradecanoyl-phosphatidylserine decarboxylase (EC 4.1.1.65), encoded by WP_000226191.1. MetaNetX MNXR28691.
- Glycerol 3-phosphate + H+ + fa1coa,Iso-C14:0 CoA Isotetradecanoyl-CoA -> 1-isotetradecanoyl-sn-glycerol 3-phosphate (12-methyl-tridecanoyl, iso-C14) + CoA in the cytoplasm. isotetradecanoyl-glycerol-3-phosphate O-acyltransferase (EC 2.3.1.15), encoded by WP_001877123.1 or (AYS50_RS01465 and AYS50_RS07285). MetaNetX MNXR28664.
- 1-isopentadecanoyl-sn-glycerol 3-phosphate (13-methyl-tetradecanoyl, iso-C15) + fa3coa,Iso-C15:0 CoA Isopentadecanoyl-CoA -> CoA + H+ + 1,2-diisopentadecanoyl-sn-glycerol 3-phosphate (13-methyl-tetradecanoyl, iso-C15) in the cytoplasm. isopentadecanoyl-1-acylglycerol-3-phosphate O-acyltransferase (EC 2.3.1.51), encoded by WP_000841284.1 or AYS50_RS07470. MetaNetX MNXR28674.
- CTP + H+ + 1,2-diisopentadecanoyl-sn-glycerol 3-phosphate (13-methyl-tetradecanoyl, iso-C15) -> CDP-1,2-diisopentadecanoylglycerol (13-methyl-tetradecanoyl, iso-C15) + Diphosphate in the cytoplasm. isopentadecanoyl-phosphatidate cytidylyltransferase (EC 2.7.7.41), encoded by WP_000656942.1 or AYS50_RS01555. MetaNetX MNXR80504.
- CDP-1,2-diisopentadecanoylglycerol (13-methyl-tetradecanoyl, iso-C15) + Glycerol 3-phosphate -> CMP + H+ + Phosphatidylglycerophosphate (13-methyltetradecanoyl, iso-C15) in the cytoplasm. isopentadecanoyl-CDPdiacylglycerolsn-glycerol-3-phosphate 3-phosphatidyltransferase (EC 2.7.8.5), encoded by WP_000866199.1 or AYS50_RS02620. MetaNetX MNXR28719.
- H2O + Phosphatidylglycerophosphate (13-methyltetradecanoyl, iso-C15) -> Phosphatidylglycerol (13-methyltetradecanoyl, iso-C15) + phosphate in the cytoplasm. isopentadecanoyl-Phosphatidylglycerophosphate phosphohydrolase (EC 3.1.3.27), encoded by AYS50_RS04515 or WP_000357304.1. MetaNetX MNXR28725.
- CDP-1,2-diisopentadecanoylglycerol (13-methyl-tetradecanoyl, iso-C15) + L-serine -> CMP + H+ + Phosphatidylserine (13-methyl-tetradecanoyl, iso-C15) in the cytoplasm. isopentadecanoyl-CDPdiacylglycerol-serine O-phosphatidyltransferase (EC 2.7.8.8), encoded by AYS50_RS02350 or WP_001122213.1. MetaNetX MNXR28686.
- H+ + Phosphatidylserine (13-methyl-tetradecanoyl, iso-C15) -> CO2 + Phosphatidylethanolamine (13-methyl-tetradecanoyl, iso-C15) in the cytoplasm. isopentadecanoyl-phosphatidylserine decarboxylase (EC 4.1.1.65), encoded by WP_000226191.1. MetaNetX MNXR28692.
- Glycerol 3-phosphate + H+ + fa3coa,Iso-C15:0 CoA Isopentadecanoyl-CoA -> 1-isopentadecanoyl-sn-glycerol 3-phosphate (13-methyl-tetradecanoyl, iso-C15) + CoA in the cytoplasm. isopentadecanoyl-glycerol-3-phosphate O-acyltransferase (EC 2.3.1.15), encoded by WP_001877123.1 or (AYS50_RS07285 and AYS50_RS01465). MetaNetX MNXR28665.
- 1-isoheptadecanoyl-sn-glycerol 3-phosphate (15-methyl-hexadecanoyl, iso-C17) + fa11coa, Iso-C17:0 CoA Isoheptadecanoyl-CoA -> CoA + 1,2-diisoheptadecanoyl-sn-glycerol 3-phosphate (15-methyl-hexadecanoyl, iso-C17) in the cytoplasm. isoheptadecanoyl-1-acylglycerol-3-phosphate O-acyltransferase (EC 2.3.1.51), encoded by WP_000841284.1 or AYS50_RS07470. MetaNetX MNXR28672.
- CTP + H+ + 1,2-diisoheptadecanoyl-sn-glycerol 3-phosphate (15-methyl-hexadecanoyl, iso-C17) -> CDP-1,2-diisoheptadecanoylglycerol (15-methyl-hexadecanoyl, iso-C17) + Diphosphate in the cytoplasm. isoheptadecanoyl-phosphatidate cytidylyltransferase (EC 2.7.7.41), encoded by WP_000656942.1 or AYS50_RS01555. MetaNetX MNXR80501.
- CDP-1,2-diisoheptadecanoylglycerol (15-methyl-hexadecanoyl, iso-C17) + Glycerol 3-phosphate -> CMP + H+ + Phosphatidylglycerophosphate (15-methyl-hexadecanoyl, iso-C17) in the cytoplasm. isoheptadecanoyl-CDPdiacylglycerolsn-glycerol-3-phosphate 3-phosphatidyltransferase (EC 2.7.8.5), encoded by WP_000866199.1 or AYS50_RS02620. MetaNetX MNXR28716.
- H2O + Phosphatidylglycerophosphate (15-methyl-hexadecanoyl, iso-C17) -> Phosphatidylglycerol (15-methyl-hexadecanoyl, iso-C17) + phosphate in the cytoplasm. isoheptadecanoyl-Phosphatidylglycerophosphate phosphohydrolase (EC 3.1.3.27), encoded by AYS50_RS04515 or WP_000357304.1. MetaNetX MNXR28722.
- CDP-1,2-diisoheptadecanoylglycerol (15-methyl-hexadecanoyl, iso-C17) + L-serine -> CMP + H+ + Phosphatidylserine (15-methyl-hexadecanoyl, iso-C17) in the cytoplasm. isoheptadecanoyl-CDPdiacylglycerol-serine O-phosphatidyltransferase (EC 2.7.8.8), encoded by AYS50_RS02350 or WP_001122213.1. MetaNetX MNXR28683.
- H+ + Phosphatidylserine (15-methyl-hexadecanoyl, iso-C17) -> CO2 + Phosphatidylethanolamine (15-methyl-hexadecanoyl, iso-C17) in the cytoplasm. isoheptadecanoyl-phosphatidylserine decarboxylase (EC 4.1.1.65), encoded by WP_000226191.1. MetaNetX MNXR28689.
- Glycerol 3-phosphate + fa11coa, Iso-C17:0 CoA Isoheptadecanoyl-CoA -> 1-isoheptadecanoyl-sn-glycerol 3-phosphate (15-methyl-hexadecanoyl, iso-C17) + CoA in the cytoplasm. isoheptadecanoyl-glycerol-3-phosphate O-acyltransferase (EC 2.3.1.15), encoded by WP_001877123.1 or (AYS50_RS07285 and AYS50_RS01465). MetaNetX MNXR28662.
- 1-isohexadecanoyl-sn-glycerol 3-phosphate (14-methyl-pentadecanoyl, iso-C16) + fa6coa,Iso-C16:0 CoA Isohexadecanoyl-CoA -> CoA + H+ + 1,2-diisohexadecanoyl-sn-glycerol 3-phosphate (14-methyl-pentadecanoyl, iso-C16) in the cytoplasm. isohexadecanoyl-1-acylglycerol-3-phosphate O-acyltransferase (EC 2.3.1.51), encoded by AYS50_RS07470 or WP_000841284.1. MetaNetX MNXR28676.
- CTP + H+ + 1,2-diisohexadecanoyl-sn-glycerol 3-phosphate (14-methyl-pentadecanoyl, iso-C16) -> CDP-1,2-diisohexadecanoylglycerol (14-methyl-pentadecanoyl, iso-C16) + Diphosphate in the cytoplasm. isohexadecanoyl-phosphatidate cytidylyltransferase (EC 2.7.7.41), encoded by WP_000656942.1 or AYS50_RS01555. MetaNetX MNXR80506.
- CDP-1,2-diisohexadecanoylglycerol (14-methyl-pentadecanoyl, iso-C16) + Glycerol 3-phosphate -> CMP + H+ + Phosphatidylglycerophosphate (14-methylpentadecanoyl, iso-C16) in the cytoplasm. isohexadecanoyl-CDPdiacylglycerolsn-glycerol-3-phosphate 3-phosphatidyltransferase (EC 2.7.8.5), encoded by AYS50_RS02620 or WP_000866199.1. MetaNetX MNXR28721.
- H2O + Phosphatidylglycerophosphate (14-methylpentadecanoyl, iso-C16) -> Phosphatidylglycerol (14-methylpentadecanoyl, iso-C16) + phosphate in the cytoplasm. isohexadecanoyl-Phosphatidylglycerophosphate phosphohydrolase (EC 3.1.3.27), encoded by AYS50_RS04515 or WP_000357304.1. MetaNetX MNXR28727.
- CDP-1,2-diisohexadecanoylglycerol (14-methyl-pentadecanoyl, iso-C16) + L-serine -> CMP + H+ + Phosphatidylserine (14-methyl-pentadecanoyl, iso-C16) in the cytoplasm. isohexadecanoyl-CDPdiacylglycerol-serine O-phosphatidyltransferase (EC 2.7.8.8), encoded by WP_001122213.1 or AYS50_RS02350. MetaNetX MNXR28688.
- H+ + Phosphatidylserine (14-methyl-pentadecanoyl, iso-C16) -> CO2 + Phosphatidylethanolamine (14-methyl-pentadecanoyl, iso-C16) in the cytoplasm. isohexadecanoyl-phosphatidylserine decarboxylase (EC 4.1.1.65), encoded by WP_000226191.1. MetaNetX MNXR28694.
- Glycerol 3-phosphate + H+ + fa6coa,Iso-C16:0 CoA Isohexadecanoyl-CoA -> 1-isohexadecanoyl-sn-glycerol 3-phosphate (14-methyl-pentadecanoyl, iso-C16) + CoA in the cytoplasm. isohexadecanoyl-glycerol-3-phosphate O-acyltransferase (EC 2.3.1.15), encoded by WP_001877123.1 or (AYS50_RS01465 and AYS50_RS07285). MetaNetX MNXR28667.
- 1-anteisopentadecanoyl-sn-glycerol 3-phosphate (12-methyl-tetradecanoyl, anteiso-C15) + fa4coa,Anteiso-C15:0 CoA Anteisopentadecanoyl-CoA -> CoA + H+ + 1,2-dianteisopentadecanoyl-sn-glycerol 3-phosphate (12-methyl-tetradecanoyl, anteiso-C15) in the cytoplasm. anteisopentadecanoyl-1-acylglycerol-3-phosphate O-acyltransferase (EC 2.3.1.51), encoded by WP_000841284.1 or AYS50_RS07470. MetaNetX MNXR28675.